AGORA2 Escherichia coli MP021017 5: Lysine metabolism
Organism: Escherichia coli MP021017 5
20 reactions and 24 genes.

1. Lysine biosynthesis AAA pathway 2/AcetylCoA to Lysine
   N2-Acetyl-L-aminoadipyl-delta-phosphate + NADPH → N2-Acetyl-L-aminoadipate semialdehyde + NADP+ + phosphate  (cytosol)
   Genes: WP_000799956.1 or WP_001687776.1 or ECMP0210175_RS19265

2. N2-(D-1-carboxylethyl)-L-lysine:NADP+ oxidoreductase (L-lysine-forming)
   H2O + Lysopine + NADP+ ⇌ H+ + L-lysine + NADPH + Pyruvate  (cytosol)
   Genes: WP_001295331.1 or ECMP0210175_RS01590

3. Lysine 2,3-aminomutase (EC 5.4.3.2)
   L-lysine ⇌ (3S)-3,6-Diaminohexanoate  (cytosol)
   Genes: ECMP0210175_RS23205

4. lysine decarboxylase, EC 4.1.1.18
   H+ + L-lysine → 1,5-Diaminopentane + CO2  (cytosol)
   Genes: (WP_001295380.1 or WP_001615457.1) or ECMP0210175_RS23125 or ECMP0210175_RS01140

5. Cadaverine aminotranferase
   1,5-Diaminopentane + 2-Oxoglutarate → L-glutamate + H2O + H+ + Piperideine  (cytosol)

6. 5-aminopentanoate:2-oxoglutarate aminotransferase, EC 2.6.1.48
   5-Aminopentanoate + 2-Oxoglutarate ⇌ L-glutamate + 5-Oxopentanoate  (cytosol)

7. succinyldiaminopimelate transaminase, EC 2.6.1.17
   2-Oxoglutarate + N-Succinyl-LL-2,6-diaminoheptanedioate ⇌ L-glutamate + N-Succinyl-2-L-amino-6-oxoheptanedioate  (cytosol)
   Genes: 1116061.3.3763_8.peg

8. glutarate-semialdehyde:NAD+ oxidoreductase, EC 1.2.1.20
   H2O + NAD+ + 5-Oxopentanoate ⇌ Glutarate + 2 H+ + NADH  (cytosol)

9. glutaryl-CoA synthetase, EC 6.2.1.6
   ATP + CoA + Glutarate → ADP + glutaryl-CoA(5-) + phosphate  (cytosol)

10. Piperideine dehydrogenase, EC 1.5.1
   2 H2O + NAD+ + Piperideine → 5-Aminopentanoate + H+ + NADH  (cytosol)

11. Lysine racemase
   L-lysine ⇌ D-lysine  (cytosol)
   Genes: ECMP0210175_RS13300 or ECMP0210175_RS21660

12. 4-hydroxy-tetrahydrodipicolinate synthase
   L-Aspartate 4-semialdehyde + Pyruvate ⇌ 4-hydroxy-tetrahydrodipicolinate + H2O + H+  (cytosol)
   Genes: 1116061.3.2702.peg or 1116061.3.4683.peg

13. 4-hydroxy-tetrahydrodipicolinate reductase
   4-hydroxy-tetrahydrodipicolinate + H+ + NADH ⇌ H2O + NAD+ + 2,3,4,5-Tetrahydrodipicolinate  (cytosol)
   Genes: 1116061.3.65.peg

14. tetrahydrodipicolinate succinylase, EC 2.3.1.117
   H2O + Succinyl-CoA + 2,3,4,5-Tetrahydrodipicolinate → CoA + N-Succinyl-2-L-amino-6-oxoheptanedioate  (cytosol)
   Genes: 1116061.3.206.peg

15. N-acetyl-L,L-diaminopimelate deacetylase, EC 3.5.1.47
   H2O + N6-Acetyl-LL-2,6-diaminoheptanedioate ⇌ LL-2,6-Diaminoheptanedioate + Acetate  (cytosol)
   Genes: 1116061.3.4286_17.peg

16. diaminopimelate epimerase, EC 5.1.1.7
   LL-2,6-Diaminoheptanedioate ⇌ meso-2,6-Diaminoheptanedioate  (cytosol)
   Genes: ECMP0210175_RS21460 or WP_001160654.1

17. diaminopimelate decarboxylase, EC 4.1.1.20
   meso-2,6-Diaminoheptanedioate + H+ → CO2 + L-lysine  (cytosol)
   Genes: 1116061.3.2446_21.peg or 1116061.3.4309_22.peg

18. HMR 6975, EC 2.1.1.43
   S-Adenosyl-L-methionine + Peptidyl-L-lysine → Protein N6-Methyl-L-Lysine + S-Adenosyl-L-homocysteine  (cytosol)
   Genes: ECMP0210175_RS12750

19. S-Adenosyl-L-Methionine:Cytochrome-C-L-Lysine N6-Methyltransferase, EC 2.1.1.43
   Protein N6-Methyl-L-Lysine + S-Adenosyl-L-methionine → Protein N6,N6-dimethyl-L-lysine + S-Adenosyl-L-homocysteine  (cytosol)
   Genes: ECMP0210175_RS12750

20. succinyl-diaminopimelate desuccinylase, EC 3.5.1.18
   H2O + N-Succinyl-LL-2,6-diaminoheptanedioate → LL-2,6-Diaminoheptanedioate + Succinate  (cytosol)
   Genes: 1116061.3.2695.peg

Genes: 1116061.3.65.peg, 1116061.3.2702.peg, 1116061.3.4683.peg, WP_000799956.1, WP_001687776.1, ECMP0210175_RS19265, WP_001295331.1, ECMP0210175_RS01590, 1116061.3.4286_17.peg, 1116061.3.2446_21.peg, 1116061.3.4309_22.peg, ECMP0210175_RS21460, WP_001160654.1, ECMP0210175_RS12750, ECMP0210175_RS23205, WP_001295380.1, WP_001615457.1, ECMP0210175_RS23125, ECMP0210175_RS01140, ECMP0210175_RS13300, ECMP0210175_RS21660, 1116061.3.2695.peg, 1116061.3.3763_8.peg, 1116061.3.206.peg